# Viral life cycle - HIV-1 - Colwellia sp. MT41
KEGG pathway com03250
Organism: Colwellia sp. MT41 (Prokaryotes > Bacteria > other Gammaproteobacteria > Colwellia)
The steps and any description are KEGG's general ones. This genome's genes are matched to them by orthology.
Class: Genetic Information Processing > Information processing in viruses

Genes:
- CMT41_02610: peptidylprolyl isomerase [K03767; EC 5.2.1.8]
- CMT41_02800: peptidylprolyl isomerase [K03767; EC 5.2.1.8]
